A KEGG organism pathway
Organism: Bradyrhizobium sp. RDM4 (Prokaryotes > Bacteria > Alphaproteobacteria > Bradyrhizobium)
Derived from the reference map by orthology, which does not show that the pathway is active here.
Only part of this genome's gene assignments is listed here.

[Reaction sequence 1 (genes listed for only part of it)]
1. IMP => N6-(1,2-Dicarboxyethyl)-AMP. Reaction R01135.
2. N6-(1,2-Dicarboxyethyl)-AMP => AMP. N6-(1,2-Dicarboxyethyl)-AMP <=> Fumarate + AMP (R01083, EC 4.3.2.2). Catalysed by adenylosuccinate lyase: purB (ACKN7S_23285).
3. AMP <=> ADP. Reaction R00127 or R00333.
4. ADP <=> ATP. ATP + NDP <=> ADP + Nucleoside triphosphate (R00331, EC 2.7.4.6). Catalysed by nucleoside-diphosphate kinase: ndk (ACKN7S_31065).

[Reaction sequence 2 (genes listed for only part of it)]
1. ADP => dADP. Reaction R02017.
2. dADP <=> dATP. ATP + dADP <=> ADP + dATP (R01137, EC 2.7.4.6). Catalysed by nucleoside-diphosphate kinase: ndk.
3. New starting compound: GDP => dGDP. Reaction R02019.
4. dGDP <=> dGTP. ATP + dGDP <=> ADP + dGTP (R01857, EC 2.7.4.6). Catalysed by nucleoside-diphosphate kinase: ndk.
5. New starting compound: CDP => dCDP. Reaction R02024.
6. dCDP <=> dCTP. ATP + dCDP <=> ADP + dCTP (R02326, EC 2.7.4.6). Catalysed by nucleoside-diphosphate kinase: ndk.
7. New starting compound: UDP <=> dUDP. Reaction R02018.
8. dUDP <=> dUTP. ATP + dUDP <=> ADP + dUTP (R02331, EC 2.7.4.6). Catalysed by nucleoside-diphosphate kinase: ndk.

[Reaction sequence 3 (genes listed for only part of it)]
1. UDP <=> dUDP. Reaction R02018.
2. dUDP <=> dUTP. Reaction R02331 (ndk), as in step 8 of reaction sequence 2.
3. dUTP => dUMP. dUTP + H2O <=> dUMP + Diphosphate (R02100, EC 3.6.1.23). Catalysed by dUTP diphosphatase: dut (ACKN7S_09450).
4. dUMP => dTMP. Reaction R02101 or R06613.
5. dTMP => dTDP. ATP + dTMP <=> ADP + dTDP (R02094, EC 2.7.4.9). Catalysed by dTMP kinase: tmk (ACKN7S_28335).
6. dTDP <=> dTTP. ATP + dTDP <=> ADP + dTTP (R02093, EC 2.7.4.6). Catalysed by nucleoside-diphosphate kinase: ndk.

[Reaction sequence 4 (genes listed for only part of it)]
1. UMP <=> UDP. ATP + UMP <=> ADP + UDP (R00158, EC 2.7.4.22). Catalysed by uridylate kinase: pyrH (ACKN7S_27180).
2. UDP <=> UTP. ATP + UDP <=> ADP + UTP (R00156, EC 2.7.4.6). Catalysed by nucleoside-diphosphate kinase: ndk.
3. UTP => CTP. Reaction R00571 or R00573.
4. CTP <=> CDP. ATP + CDP <=> ADP + CTP (R00570, EC 2.7.4.6). Catalysed by nucleoside-diphosphate kinase: ndk.

[Further reactions]
- IMP => Inosine. IMP + H2O <=> Inosine + Orthophosphate (R01126, EC 3.1.3.5). Catalysed by 5'/3'-nucleotidase: surE (ACKN7S_27805).
- AMP => Adenosine. AMP + H2O <=> Adenosine + Orthophosphate (R00183, EC 3.1.3.5). Catalysed by 5'/3'-nucleotidase: surE.
- Hypoxanthine => Xanthine. Hypoxanthine + NAD+ + H2O <=> Xanthine + NADH + H+ (R01768, EC 1.17.1.4). Catalysed by xanthine dehydrogenase YagR molybdenum-binding subunit: ACKN7S_39780.
- GDP <=> GTP. ATP + GDP <=> ADP + GTP (R00330, EC 2.7.4.6). Catalysed by nucleoside-diphosphate kinase: ndk.
- GMP => Guanosine. GMP + H2O <=> Guanosine + Orthophosphate (R01227, EC 3.1.3.5). Catalysed by 5'/3'-nucleotidase: surE.
- dGMP => Deoxyguanosine. dGMP + H2O <=> Deoxyguanosine + Orthophosphate (R01968, EC 3.1.3.5). Catalysed by 5'/3'-nucleotidase: surE.
- Guanine => GMP. GMP + Diphosphate <=> Guanine + 5-Phospho-alpha-D-ribose 1-diphosphate (R01229, EC 2.4.2.22). Catalysed by xanthine phosphoribosyltransferase: gpt (ACKN7S_23690).
- Cytosine => Uracil. Cytosine + H2O <=> Uracil + Ammonia (R00974, EC 3.5.4.1). Catalysed by cytosine/creatinine deaminase: ACKN7S_27650.
- Uracil => UMP. UMP + Diphosphate <=> Uracil + 5-Phospho-alpha-D-ribose 1-diphosphate (R00966, EC 2.4.2.9). Catalysed by uracil phosphoribosyltransferase: upp (ACKN7S_01820), upp (ACKN7S_16265).
- UMP => Uridine. UMP + H2O <=> Uridine + Orthophosphate (R00963, EC 3.1.3.5). Catalysed by 5'/3'-nucleotidase: surE.
- CMP => Cytidine. CMP + H2O <=> Cytidine + Orthophosphate (R00511, EC 3.1.3.5). Catalysed by 5'/3'-nucleotidase: surE.
- dUMP => dUDP. ATP + dUMP <=> ADP + dUDP (R02098, EC 2.7.4.9). Catalysed by dTMP kinase: tmk.
- dUMP => Deoxyuridine. dUMP + H2O <=> Deoxyuridine + Orthophosphate (R02102, EC 3.1.3.5). Catalysed by 5'/3'-nucleotidase: surE.
- dCMP => Deoxycytidine. dCMP + H2O <=> Deoxycytidine + Orthophosphate (R01664, EC 3.1.3.5). Catalysed by 5'/3'-nucleotidase: surE.
- dTMP => Thymidine. dTMP + H2O <=> Thymidine + Orthophosphate (R01569, EC 3.1.3.5). Catalysed by 5'/3'-nucleotidase: surE.
- dTTP => dTMP. dTTP + H2O <=> dTMP + Diphosphate (R11323, EC 3.6.1.9). Catalysed by nucleoside triphosphate diphosphatase: mazG (ACKN7S_28210).
- Xanthine => Xanthosine 5'-phosphate. Xanthosine 5'-phosphate + Diphosphate <=> Xanthine + 5-Phospho-alpha-D-ribose 1-diphosphate (R02142, EC 2.4.2.22). Catalysed by xanthine phosphoribosyltransferase: gpt.
- Xanthosine 5'-phosphate => Xanthosine. Xanthosine 5'-phosphate + H2O <=> Xanthosine + Orthophosphate (R02719, EC 3.1.3.5). Catalysed by 5'/3'-nucleotidase: surE.
- ATP => AMP. ATP + H2O <=> AMP + Diphosphate (R00087, EC 3.6.1.9). Catalysed by nucleoside triphosphate diphosphatase: mazG.
- GTP => GMP. GTP + H2O <=> GMP + Diphosphate (R00426, EC 3.6.1.9). Catalysed by nucleoside triphosphate diphosphatase: mazG.
- UTP => UMP. UTP + H2O <=> UMP + Diphosphate (R00662, EC 3.6.1.9). Catalysed by nucleoside triphosphate diphosphatase: mazG.
- CTP => CMP. CTP + H2O <=> CMP + Diphosphate (R00515, EC 3.6.1.9). Catalysed by nucleoside triphosphate diphosphatase: mazG.
- dIDP <=> dITP. ATP + dIDP <=> ADP + dITP (R03530, EC 2.7.4.6). Catalysed by nucleoside-diphosphate kinase: ndk.
- 2'-Deoxyinosine 5'-phosphate => Deoxyinosine. 2'-Deoxyinosine 5'-phosphate + H2O <=> Deoxyinosine + Orthophosphate (R12958, EC 3.1.3.5). Catalysed by 5'/3'-nucleotidase: surE.
- IDP <=> ITP. ATP + IDP <=> ADP + ITP (R00722, EC 2.7.4.6). Catalysed by nucleoside-diphosphate kinase: ndk.
- dAMP => Deoxyadenosine. dAMP + H2O <=> Deoxyadenosine + Orthophosphate (R02088, EC 3.1.3.5). Catalysed by 5'/3'-nucleotidase: surE.

The pathway described above: Nucleotide metabolism - Bradyrhizobium sp. RDM4
KEGG pathway brar01232
Class: Pathway map

[Modules complete in this genome]
- Adenine ribonucleotide biosynthesis, IMP => ADP,ATP (M00049)
